Penicillin and cephalosporin biosynthesis in Methylobacterium extorquens (strain PA1)
Subsystem of Path2Models BMID000000141395, a genome-scale metabolic model of Methylobacterium extorquens (strain PA1). It holds 1 reaction and 1 gene.
The model assigns no subsystems; reactions are grouped by the KEGG pathway of their KEGG reaction, so a group may be only a fragment of its pathway. Arrows are two-way because the pipeline did not curate directions.

1. Penicillin hydrolase (MNXR60099_i), EC 3.5.2.6
   H2O + penicillin <=> penicilloic acid  (intracellular)
   Genes: Mext_1480